Novobiocin biosynthesis in Streptococcus pneumoniae (strain 670-6B)
Subsystem of Path2Models BMID000000140300, a genome-scale metabolic model of Streptococcus pneumoniae (strain 670-6B). It holds 2 reactions and 2 genes.
The model assigns no subsystems; reactions are grouped by the KEGG pathway of their KEGG reaction, so a group may be only a fragment of its pathway. Arrows are two-way because the pipeline did not curate directions.

reaction | equation | compartment | EC | gene rule | PMID
MNXR4402_i: Prephenate:NAD+ oxidoreductase(decarboxylating) | prephenate + NAD(+) ⇌ NADH(2-) + CO(2) + 3-(4-hydroxyphenyl)pyruvate | intracellular | 1.3.1.12, 1.3.1.43, 1.3.1.52 | SP670_0923 or MetaCyc_GHX7_919_MONOMER | -
MNXR32524_i: L-tyrosine:2-oxoglutarate aminotransferase | 2-oxoglutarate + L-tyrosine zwitterion ⇌ 3-(4-hydroxyphenyl)pyruvate + L-glutamate | intracellular | 2.6.1.1, 2.6.1.5, 2.6.1.57, 2.6.1.9 | - | -

Genes: SP670_0923, MetaCyc_GHX7_919_MONOMER